Tyrosine metabolism in [Ruminococcaceae] bacterium D16 / Clostridiales bacterium Choco116 (metagenomic species pangenome msp_0385)
Subsystem of Gut microbiome atlas model msp_0385, a genome-scale metabolic model of [Ruminococcaceae] bacterium D16 / Clostridiales bacterium Choco116 (metagenomic species pangenome msp_0385). It holds 4 reactions.
The model file names no subsystems; reactions are grouped by the subsystem or pathway that their identifiers have in BiGG, VMH, KEGG or MetaCyc, so a group may be only a fragment of its pathway.

- H2O + 3-Fumarylpyruvate -> Pyruvate + H+ + Fumarate in the cytosol. 3-Fumarylpyruvate acylhydrolase (EC 3.7.1.5), no gene assigned.
- ATP + CoA + H+ + 4-Hydroxyphenylacetate -> PPi + AMP + 4-Hydroxyphenylacetyl-CoA in the cytosol. 4-Hydroxyphenylacetate:CoA ligase (AMP-forming) (EC 6.2.1.30, 6.2.1.-), no gene assigned.
- H+ + 5-Carboxy-2-oxohept-3-enedioate -> CO2 + 2-Hydroxyhepta-2,4-dienedioate in the cytosol. 5-Oxopent-3-ene-1,2,5-tricarboxylate carboxy-lyase (EC 4.1.1.68), no gene assigned.
- 2-Hydroxyhepta-2,4-dienedioate -> 2-Oxohept-3-enedioate in the cytosol. rxn02885 (EC 5.3.3.-), no gene assigned.